Pathway: Fatty acid degradation - Arthrobacter sp. QXT-31
KEGG pathway arq00071
Organism: Arthrobacter sp. QXT-31 (Prokaryotes > Bacteria > Actinomycetota > Arthrobacter)
Projected from a reference pathway through KEGG orthologs, so not all of it need apply to this organism.
Class: Metabolism > Lipid metabolism

[Reactions]
- Palmitoyl-CoA => trans-Hexadec-2-enoyl-CoA. Palmitoyl-CoA + FAD <=> trans-Hexadec-2-enoyl-CoA + FADH2 (R01279, EC 1.3.3.6). Catalysed by acyl-CoA oxidase: BWQ92_21240.
- trans-Hexadec-2-enoyl-CoA <=> (S)-3-Hydroxyhexadecanoyl-CoA. (S)-3-Hydroxyhexadecanoyl-CoA <=> trans-Hexadec-2-enoyl-CoA + H2O (R04738, EC 4.2.1.17). Catalysed by enoyl-CoA hydratase: BWQ92_07790.
- Tetradecanoyl-CoA => trans-Tetradec-2-enoyl-CoA. Tetradecanoyl-CoA + FAD <=> trans-Tetradec-2-enoyl-CoA + FADH2 (R03990, EC 1.3.3.6). Catalysed by acyl-CoA oxidase: BWQ92_21240.
- trans-Tetradec-2-enoyl-CoA <=> (S)-3-Hydroxytetradecanoyl-CoA. (S)-3-Hydroxytetradecanoyl-CoA <=> trans-Tetradec-2-enoyl-CoA + H2O (R04740, EC 4.2.1.17). Catalysed by enoyl-CoA hydratase: BWQ92_07790.
- Lauroyl-CoA => 2-trans-Dodecenoyl-CoA. Lauroyl-CoA + FAD <=> 2-trans-Dodecenoyl-CoA + FADH2 (R03857, EC 1.3.3.6). Catalysed by acyl-CoA oxidase: BWQ92_21240.
- 2-trans-Dodecenoyl-CoA <=> (S)-3-Hydroxydodecanoyl-CoA. (S)-3-Hydroxydodecanoyl-CoA <=> 2-trans-Dodecenoyl-CoA + H2O (R04170, EC 4.2.1.17). Catalysed by enoyl-CoA hydratase: BWQ92_07790.
- Decanoyl-CoA => trans-Dec-2-enoyl-CoA. Decanoyl-CoA + FAD <=> trans-Dec-2-enoyl-CoA + FADH2 (R04754, EC 1.3.3.6). Catalysed by acyl-CoA oxidase: BWQ92_21240.
- trans-Dec-2-enoyl-CoA <=> (S)-Hydroxydecanoyl-CoA. (S)-Hydroxydecanoyl-CoA <=> trans-Dec-2-enoyl-CoA + H2O (R04744, EC 4.2.1.17). Catalysed by enoyl-CoA hydratase: BWQ92_07790.
- Octanoyl-CoA => trans-Oct-2-enoyl-CoA. Octanoyl-CoA + FAD <=> trans-Oct-2-enoyl-CoA + FADH2 (R03777, EC 1.3.3.6). Catalysed by acyl-CoA oxidase: BWQ92_21240.
- trans-Oct-2-enoyl-CoA <=> (S)-3-Hydroxyoctanoyl-CoA. (S)-3-Hydroxyoctanoyl-CoA <=> trans-Oct-2-enoyl-CoA + H2O (R04746, EC 4.2.1.17). Catalysed by enoyl-CoA hydratase: BWQ92_07790.
- Hexanoyl-CoA => trans-Hex-2-enoyl-CoA. Hexanoyl-CoA + FAD <=> trans-Hex-2-enoyl-CoA + FADH2 (R04751, EC 1.3.3.6). Catalysed by acyl-CoA oxidase: BWQ92_21240.
- trans-Hex-2-enoyl-CoA <=> (S)-Hydroxyhexanoyl-CoA. (S)-Hydroxyhexanoyl-CoA <=> trans-Hex-2-enoyl-CoA + H2O (R04749, EC 4.2.1.17). Catalysed by enoyl-CoA hydratase: BWQ92_07790.
- 3-Oxohexanoyl-CoA <=> Butanoyl-CoA + Acetyl-CoA. Acetyl-CoA + Butanoyl-CoA <=> CoA + 3-Oxohexanoyl-CoA (R01177, EC 2.3.1.9). Catalysed by acetyl-CoA C-acetyltransferase: BWQ92_21230, BWQ92_21735, BWQ92_16465, BWQ92_04000.
- Butanoyl-CoA => Crotonoyl-CoA. Butanoyl-CoA + FAD <=> FADH2 + Crotonoyl-CoA (R01175, EC 1.3.3.6). Catalysed by acyl-CoA oxidase: BWQ92_21240.
- Crotonoyl-CoA <=> (S)-3-Hydroxybutanoyl-CoA. (S)-3-Hydroxybutanoyl-CoA <=> Crotonoyl-CoA + H2O (R03026, EC 4.2.1.17). Catalysed by enoyl-CoA hydratase: BWQ92_07790.
- Acetoacetyl-CoA <=> Acetyl-CoA. 2 Acetyl-CoA <=> CoA + Acetoacetyl-CoA (R00238, EC 2.3.1.9). Catalysed by acetyl-CoA C-acetyltransferase: BWQ92_21230, BWQ92_21735, BWQ92_16465, BWQ92_04000.
- Hexadecanoic acid <=> Palmitoyl-CoA. ATP + Hexadecanoic acid + CoA <=> AMP + Palmitoyl-CoA + Diphosphate (R01280, EC 6.2.1.3). Catalysed by long-chain-fatty-acid---CoA ligase: BWQ92_02265, BWQ92_03770.
- Glutaryl-CoA => Crotonoyl-CoA. Glutaryl-CoA + FAD <=> FADH2 + Crotonoyl-CoA + CO2 (R02487, EC 1.3.8.6). Catalysed by glutaryl-CoA dehydrogenase: BWQ92_07180, BWQ92_16160, BWQ92_03145, BWQ92_07750.
- Primary alcohol <=> Aldehyde. Primary alcohol + NAD+ <=> Aldehyde + NADH + H+ (R00623, EC 1.1.1.1). Catalysed by S-(hydroxymethyl)glutathione dehydrogenase / alcohol dehydrogenase: BWQ92_22770; alcohol dehydrogenase, propanol-preferring: BWQ92_15985.
- Fatty acid => alpha-Hydroxy fatty acid. [Reduced NADPH---hemoprotein reductase] + Fatty acid + Oxygen <=> alpha-Hydroxy fatty acid + [Oxidized NADPH---hemoprotein reductase] + H2O (R04121, EC 1.14.14.1). Catalysed by cytochrome P450 / NADPH-cytochrome P450 reductase: BWQ92_15495.
- Oxidized rubredoxin => Reduced rubredoxin. 2 Reduced rubredoxin + NAD+ + H+ <=> 2 Oxidized rubredoxin + NADH (R02000, EC 1.18.1.3). Catalysed by 3-phenylpropionate/trans-cinnamate dioxygenase ferredoxin reductase component: BWQ92_17755, BWQ92_03605.

[Modules complete in this genome]
- beta-Oxidation, acyl-CoA synthesis (M00086)
